1496.4688.PATRIC.KEGGprot.bhi (csbl/cdifficile_diet_interactions): Exchange and demand reactions
Organism: an organism or community that the file does not name
47 reactions.

Boundary reactions, cytosol, leaves the system: Biomass.
Boundary reactions, extracellular, both ways: Fe2+; L-Isoleucine; HYXN; L-Tyrosine; Co2+; Cytosine; L-Proline; L-Phenylalanine; Trithionate; L-Leucine; L-Methionine; K+; Cl-; Mg; Mn2+; Riboflavin; L-Arginine; PAN; L-Histidine; L-Lysine; L-Glutamate; Folate; L-Tryptophan; BIOT; L-Valine; Nicotinamide; Sucrose; Phosphate; Pyridoxol; Nitrite; Na+; Nitrate; Ca2+; H+; H2O; Menaquinol 8; D-glucose-6-phosphate; L-Alanine; L-Asparagine; L-Aspartate; L-Cysteine; L-Glutamine; Glycine; L-Serine; L-Threonine; D-Glucose.